One subsystem of EMBL GEMs Ethanoligenens harbinense YUAN 3, a genome-scale metabolic model of Ethanoligenens harbinense YUAN 3: 6 reactions and 3 genes.
The model file names no subsystems; reactions are grouped by the subsystem or pathway that their identifiers have in BiGG, VMH, KEGG or MetaCyc, so a group may be only a fragment of its pathway.

reaction | equation | compartment | EC | gene rule | PMID
Lysine oxygenase | L-Lysine + O2 => CO2 + H+ + H2O + 5-Aminopentanamide | cytosol | 1.13.12.2 | - | -
APENTAMAH | H2O + 5-Aminopentanamide => 5-Aminopentanoate + Ammonia | cytosol | 3.5.1.30 | WP_013486190.1 | -
5-aminopentanoate:2-oxoglutarate aminotransferase | 2-Oxoglutarate + 5-Aminopentanoate <=> L-Glutamate + 5-Oxopentanoate | cytosol | 2.6.1.48 | WP_013486112.1 | -
Glutarate-semialdehyde:NAD+ oxidoreductase | H2O + NAD+ + 5-Oxopentanoate => 2 H+ + NADH + Glutarate | cytosol | 1.2.1.20 | WP_013484619.1 | -
Glutaryl-CoA synthetase | ATP + CoA + Glutarate => ADP + Phosphate + Glutaryl-CoA | cytosol | 6.2.1.6 | - | -
Glutaryl-CoA dehydrogenase (citosol) | FAD + H+ + Glutaryl-CoA => Crotonoyl-CoA + CO2 + FADH2 | cytosol | 1.3.99.7 | - | -

Subsystem: Lysine metabolism